Lactobacillus jensenii JV-V16 (Tjmoutinho/Lactobacillus): Arginine and proline metabolism
Organism: Lactobacillus jensenii
7 reactions and 5 genes.
The model file names no subsystems; reactions are grouped by the subsystem or pathway that their identifiers have in BiGG, VMH, KEGG or MetaCyc, so a group may be only a fragment of its pathway.

- H2O + H+ + Creatinine ⇌ NH3 + N-Methylhydantoin in the cytosol. Creatinine iminohydrolase (EC 3.5.4.1, 3.5.4.21), encoded by 525329_._3_._peg_._848.
- Ornithine + H+ → CO2 + Putrescine in the cytosol. L-ornithine carboxy-lyase (putrescine-forming) (EC 4.1.1.17), encoded by 525329_._3_._peg_._1168.
- NH3 + 2,5-Dioxopentanoate → H2O + H+ + 1-Pyrroline-4-hydroxy-2-carboxylate in the cytosol. 1-Pyrroline-4-hydroxy-2-carboxylate aminohydrolase (decyclizing) (EC 3.5.4.22), encoded by 525329_._3_._peg_._850.
- L-Glutamate5-semialdehyde → H2O + H+ + 1-Pyrroline-5-carboxylate in the cytosol. L-glutamate 5-semialdehyde dehydratase (spontaneous), no gene assigned.
- H2O + L-Arginine → NH3 + Citrulline in the cytosol. L-Arginine iminohydrolase (EC 3.5.3.6), encoded by 525329_._3_._peg_._1111 or 525329_._3_._peg_._1111.
- 2 H2O + 2 H+ + N2-Succinyl-L-arginine → CO2 + 2 NH3 + N2-Succinyl-L-ornithine in the cytosol. N2-succinyl-L-arginine iminohydrolase (decarboxylating) (EC 2.6.1.69, 3.5.3.23), encoded by 525329_._3_._peg_._1111.
- Ornithine + Carbamoylphosphate → Phosphate + H+ + Citrulline in the cytosol. Carbamoyl-phosphate:L-ornithine carbamoyltransferase (EC 2.1.3.3), encoded by 525329_._3_._peg_._1113.